AGORA2 Enterococcus faecium H17575: Vitamin B6 metabolism
Organism: Enterococcus faecium H17575
4 reactions and 5 genes.

- D-Erythrose 4-phosphate + H2O + NAD+ ⇌ 4-Phospho-D-erythronate + 2 H+ + NADH in the cytosol. Erythrose 4-phosphate dehydrogenase (EC 1.2.1.72), encoded by 1157446.3.1397.peg or 1157446.3.2119.peg. MetaNetX MNXR1822.
- 4-Phospho-D-erythronate + NAD+ ⇌ H+ + NADH + 2-Oxo-3-hydroxy-4-phosphobutanoate in the cytosol. Erythronate 4-phosphate (4per) dehydrogenase (EC 1.1.1.290), encoded by 1157446.3.1829_4.peg or 1157446.3.641_4.peg. MetaNetX MNXR4160.
- Glyceraldehyde 3-phosphate + L-glutamine + D-ribulose 5-phosphate(2-) → L-glutamate + 3 H2O + H+ + phosphate + Pyridoxal 5-phosphate in the cytosol. Pyridoxine biosynthesis glutamine amidotransferase (EC 2.4.2.-), no gene assigned. MetaNetX MNXR79873.
- ATP + Pyridoxal → ADP + H+ + Pyridoxal 5-phosphate in the cytosol. Pyridoxal Kinase (EC 2.7.1.35), encoded by 1157446.3.1295_12.peg. Rhea 10227; KEGG R00174; MetaNetX MNXR103361.